Protein export - Chlamydia muridarum Nigg CM972
KEGG pathway cmur03060
Organism: Chlamydia muridarum Nigg CM972 (Prokaryotes > Bacteria > Chlamydiota > Chlamydia)
The steps and any description are KEGG's general ones. This genome's genes are matched to them by orthology.
Class: Genetic Information Processing > Folding, sorting and degradation

The protein export is the active transport of proteins from the cytoplasm to the exterior of the cell, or to the periplasmic compartment in Gram-negative bacteria. The sec dependent pathway is the general protein export system that transports newly synthesized proteins into or across the cell membrane. The translocation channel is formed from a conserved trimeric membrane protein complex, called the Sec61/SecY complex. The twin-arginine translocation (Tat) pathway is another protein transport system that transports folded proteins in bacteria, archaea, and chloroplasts. Many Tat systems comprise three functionally different membrane proteins, TatA, TatB, and TatC, but TatA and TatE seem to have overlapping functions, with TatA having by far the more important role.

Genes:
Y015_04225: preprotein translocase subunit SecY [K03076]
Y015_03125: preprotein translocase subunit SecE [K03073]
Y015_03315: preprotein translocase subunit SecG [K03075]
Y015_03855: preprotein translocase subunit SecD [K12257]
Y015_00635: preprotein translocase subunit YajC [K03210]
Y015_02760: preprotein translocase subunit YidC [K03217]
secA (Y015_00395): preprotein translocase subunit SecA [K03070; EC 7.4.2.8]
Y015_01535: signal recognition particle [K03106; EC 3.6.5.4]
Y015_01090: cell division protein FtsY [K03110]
Y015_01510: signal peptidase [K03100; EC 3.4.21.89]
Y015_03615: peptidase A8 [K03101; EC 3.4.23.36]
